2702.509 (emmamglass/bacterialvaginosis_interactions): Alanine, aspartate and glutamate metabolism
Organism: Gardnerella vaginalis
11 reactions and 17 genes.
The model file names no subsystems; reactions are grouped by the subsystem or pathway that their identifiers have in BiGG, VMH, KEGG or MetaCyc, so a group may be only a fragment of its pathway.
Gene identifiers with a prefix, such as gva:HMPREF0424_0465, appear to be sequence matches in KEGG and can belong to other species.

1. Aspartate Racemase, EC 5.1.1.13
   L-Aspartate ⇌ D-Aspartate  (cytosol)
   Genes: gva:HMPREF0424_0465

2. ARGSS, EC 6.3.4.5
   Citrulline + ATP + L-Aspartate → PPi + AMP + 2 H+ + L-Argininosuccinate  (cytosol)
   Genes: gvh:HMPREF9231_0963

3. 2-(Nomega-L-arginino)succinate arginine-lyase (fumarate-forming), EC 4.3.2.1
   L-Argininosuccinate ⇌ L-Arginine + Fumarate  (cytosol)
   Genes: gva:HMPREF0424_0675 or cbol:CGC65_22565

4. 2-oxoglutarate-glutamate aminotransferase, EC 2.6.1.1
   L-Aspartate + 2-Oxoglutarate ⇌ Oxaloacetate + L-Glutamate  (cytosol)
   Genes: gva:HMPREF0424_1220

5. Glucosamine--Fructose-6-Phosphate Aminotransferase (Isomerizing), EC 2.6.1.16
   L-Glutamine + D-fructose-6-phosphate ⇌ L-Glutamate + D-Glucosamine phosphate  (cytosol)
   Genes: gva:HMPREF0424_1065

6. Glutamate-Ammonia Ligase, EC 6.3.1.2
   ATP + NH3 + L-Glutamate → ADP + Phosphate + L-Glutamine + H+  (cytosol)
   Genes: gva:HMPREF0424_1112 or gva:HMPREF0424_1140

7. GLUN, EC 3.5.1.2, 3.5.1.38, 6.3.5.4
   H2O + L-Glutamine → NH3 + L-Glutamate  (cytosol)
   Genes: gva:HMPREF0424_0918 or haxi:HAALTHF_04080n or ome:OLMES_5582 or gva:HMPREF0424_0917

8. GOGAT, EC 1.4.1.13
   NADP + 2 L-Glutamate ⇌ NADPH + 2-Oxoglutarate + L-Glutamine + H+  (cytosol)
   Genes: dms:E8L03_11935 or ave:Arcve_0800

9. Glutamate Dehydrogenase 2, EC 1.4.1.3, 1.4.1.4
   H2O + NADP + L-Glutamate ⇌ NADPH + NH3 + 2-Oxoglutarate + H+  (cytosol)
   Genes: dms:E8L03_11935 or ave:Arcve_0800

10. ALT, EC 2.6.1.2
   2-Oxoglutarate + L-Alanine ⇌ Pyruvate + L-Glutamate  (cytosol)
   Genes: gva:HMPREF0424_0819 or gva:HMPREF0424_1311

11. AS, EC 6.3.5.4
   H2O + ATP + L-Aspartate + L-Glutamine → L-Asparagine + PPi + AMP + L-Glutamate + 2 H+  (cytosol)
   Genes: gva:HMPREF0424_0474